# Microbial metabolism in diverse environments - Thermoproteus tenax
KEGG pathway ttn01120
Organism: Thermoproteus tenax (Prokaryotes > Archaea > Thermoproteota > Thermoproteus)
Derived from the reference map by orthology, which does not show that the pathway is active here.
Class: Pathway map

Dicarboxylate-hydroxybutyrate cycle (module M00374, complete in this genome)
1) Acetyl-CoA <=> Pyruvate. 2 Reduced ferredoxin + Acetyl-CoA + CO2 + 2 H+ <=> 2 Oxidized ferredoxin + Pyruvate + CoA (R01196, EC 1.2.7.1, 1.2.7.11). Catalysed by pyruvate ferredoxin oxidoreductase alpha subunit: oorA (TTX_0209), oorA (TTX_1785), oorA (TTX_2034); pyruvate ferredoxin oxidoreductase beta subunit: oorB (TTX_0210), oorB (TTX_1786), oorB (TTX_2033); pyruvate ferredoxin oxidoreductase delta subunit: oorD (TTX_1784), oorD (TTX_2035); pyruvate ferredoxin oxidoreductase gamma subunit: oorC (TTX_1782), oorC (TTX_2036); 2-oxoglutarate/2-oxoacid ferredoxin oxidoreductase subunit alpha: oorCA (TTX_1455), oorCA (TTX_1758); 2-oxoglutarate/2-oxoacid ferredoxin oxidoreductase subunit beta: oorB (TTX_1454), oorB (TTX_1757).
2) Pyruvate <=> Phosphoenolpyruvate. ATP + Pyruvate + H2O <=> AMP + Phosphoenolpyruvate + Orthophosphate (R00199, EC 2.7.9.2). Catalysed by pyruvate, water dikinase: pps (TTX_0910).
3) Phosphoenolpyruvate <=> Oxaloacetate. Orthophosphate + Oxaloacetate <=> H2O + Phosphoenolpyruvate + CO2 (R00345, EC 4.1.1.31). Catalysed by phosphoenolpyruvate carboxylase: pepC-1 (TTX_1107), pepC-2 (TTX_1829).
4) Oxaloacetate <=> (S)-Malate. (S)-Malate + NAD+ <=> Oxaloacetate + NADH + H+ (R00342, EC 1.1.1.37). Catalysed by malate dehydrogenase: mdh (TTX_1427).
5) (S)-Malate <=> Fumarate. (S)-Malate <=> Fumarate + H2O (R01082, EC 4.2.1.2). Catalysed by fumarate hydratase subunit alpha: fumA_ttdA (TTX_1765); fumarate hydratase subunit beta: fumB_ttdB (TTX_1764); fumarate hydratase, class II: fumC (TTX_1295).
6) Fumarate <=> Succinate. Quinone + Succinate <=> Hydroquinone + Fumarate (R02164, EC 1.3.5.1). Catalysed by succinate dehydrogenase flavoprotein subunit: sdhA_frdA (TTX_0864), frdA (TTX_1104); succinate dehydrogenase iron-sulfur subunit: sdhB_frdB (TTX_0863), frdB (TTX_1105); succinate dehydrogenase cytochrome b subunit: sdhC_frdC (TTX_0862); succinate dehydrogenase subunit D: sdhD_frdD (TTX_0861).
7) Succinate <=> Succinyl-CoA. ATP + Succinate + CoA <=> ADP + Orthophosphate + Succinyl-CoA (R00405, EC 6.2.1.5). Catalysed by succinyl-CoA synthetase alpha subunit: sucD (TTX_0922); succinyl-CoA synthetase beta subunit: sucC (TTX_0921).
8) Succinyl-CoA <=> Succinate semialdehyde. Succinyl-CoA + NADPH + H+ <=> Succinate semialdehyde + NADP+ + CoA (R09280, EC 1.2.1.76). Catalysed by succinyl-CoA reductase: TTX_1101.
9) Succinate semialdehyde <=> 4-Hydroxybutanoic acid. 4-Hydroxybutanoic acid + NADP+ <=> Succinate semialdehyde + H+ + NADPH (R09281, EC 1.1.1.-). Catalysed by succinate semialdehyde reductase (NADPH): TTX_1106.
10) 4-Hydroxybutanoic acid <=> 4-Hydroxybutyryl-CoA. 4-Hydroxybutanoic acid + ATP + CoA <=> 4-Hydroxybutyryl-CoA + AMP + Diphosphate (R09279, EC 6.2.1.40). Catalysed by 4-hydroxybutyrate---CoA ligase (AMP-forming): acsA (TTX_1100).
11) 4-Hydroxybutyryl-CoA <=> Crotonoyl-CoA. 4-Hydroxybutyryl-CoA <=> Crotonoyl-CoA + H2O (R10782, EC 4.2.1.120). Catalysed by 4-hydroxybutyryl-CoA dehydratase / vinylacetyl-CoA-Delta-isomerase: TTX_1102.
12) Crotonoyl-CoA <=> (S)-3-Hydroxybutanoyl-CoA. (S)-3-Hydroxybutanoyl-CoA <=> Crotonoyl-CoA + H2O (R03026, EC 4.2.1.17). Catalysed by enoyl-CoA hydratase / 3-hydroxyacyl-CoA dehydrogenase: TTX_1028.
13) (S)-3-Hydroxybutanoyl-CoA <=> Acetoacetyl-CoA. (S)-3-Hydroxybutanoyl-CoA + NAD+ <=> Acetoacetyl-CoA + NADH + H+ (R01975, EC 1.1.1.35). Catalysed by enoyl-CoA hydratase / 3-hydroxyacyl-CoA dehydrogenase: TTX_1028.
14) Acetoacetyl-CoA <=> Acetyl-CoA. 2 Acetyl-CoA <=> CoA + Acetoacetyl-CoA (R00238, EC 2.3.1.16, 2.3.1.9). Catalysed by acetyl-CoA C-acetyltransferase: acaB (TTX_0172), acaB-1 (TTX_0566), acaB-2 (TTX_0567), TTX_0886, acaB (TTX_1023), acaB (TTX_1111); acetyl-CoA acyltransferase: TTX_1029.

Non-phosphorylative Entner-Doudoroff pathway, gluconate/galactonate => glycerate (module M00309, complete in this genome)
1) D-Gluconic acid <=> 2-Dehydro-3-deoxy-D-gluconate. D-Gluconic acid <=> 2-Dehydro-3-deoxy-D-gluconate + H2O (R01538, EC 4.2.1.140). Catalysed by gluconate/galactonate dehydratase: gad (TTX_1156).
2) 2-Dehydro-3-deoxy-D-gluconate <=> D-Glyceraldehyde + Pyruvate (R08570, EC 4.1.2.55). Catalysed by 2-dehydro-3-deoxy-phosphogluconate/2-dehydro-3-deoxy-6-phosphogalactonate aldolase: kdgA (TTX_1156a).
3) New starting compound: D-Galactonate <=> 2-Dehydro-3-deoxy-D-galactonate. D-Galactonate <=> 2-Dehydro-3-deoxy-D-galactonate + H2O (R03033, EC 4.2.1.140). Catalysed by gluconate/galactonate dehydratase: gad.
4) 2-Dehydro-3-deoxy-D-galactonate <=> D-Glyceraldehyde + Pyruvate. 2-Dehydro-3-deoxy-D-galactonate <=> Pyruvate + D-Glyceraldehyde (R10616, EC 4.1.2.55). Catalysed by 2-dehydro-3-deoxy-phosphogluconate/2-dehydro-3-deoxy-6-phosphogalactonate aldolase: kdgA.
5) D-Glyceraldehyde <=> D-Glycerate. D-Glyceraldehyde + H2O + Oxidized ferredoxin <=> D-Glycerate + H+ + Reduced ferredoxin (R08571, EC 1.2.7.5). Catalysed by aldehyde:ferredoxin oxidoreductase: aor-2 (TTX_1294), for (TTX_1396), aor-3 (TTX_1768).

Methylcitrate cycle (module M00982, complete in this genome)
1) Oxaloacetate + Propanoyl-CoA <=> 2-Methylcitrate. 2-Methylcitrate + CoA <=> Propanoyl-CoA + Oxaloacetate + H2O (R00931, EC 2.3.3.5). Catalysed by 2-methylcitrate synthase: cis1 (TTX_0497), cis2 (TTX_1513).
2) 2-Methylcitrate <=> 2-Methyl-trans-aconitate. Reaction R11263. No gene is listed for this step.
3) 2-Methyl-trans-aconitate <=> (Z)-But-2-ene-1,2,3-tricarboxylate. Reaction R11264. No gene is listed for this step.
* Alternative to steps 2-3: 2-Methylcitrate <=> (Z)-But-2-ene-1,2,3-tricarboxylate. 2-Methylcitrate <=> (Z)-But-2-ene-1,2,3-tricarboxylate + H2O (R04424, EC 4.2.1.79). Catalysed by 2-methylcitrate dehydratase: prpD (TTX_1495).
4) (Z)-But-2-ene-1,2,3-tricarboxylate <=> (2S,3R)-3-Hydroxybutane-1,2,3-tricarboxylate. (2S,3R)-3-Hydroxybutane-1,2,3-tricarboxylate <=> (Z)-But-2-ene-1,2,3-tricarboxylate + H2O (R04425, EC 4.2.1.99). Catalysed by aconitate hydratase A / 2-methylisocitrate dehydratase: acn (TTX_0493).
5) (2S,3R)-3-Hydroxybutane-1,2,3-tricarboxylate <=> Succinate. (2S,3R)-3-Hydroxybutane-1,2,3-tricarboxylate <=> Pyruvate + Succinate (R00409, EC 4.1.3.30). Catalysed by methylisocitrate lyase: prpB (TTX_1496).
6) Succinate <=> Fumarate. Reaction R02164 (sdhA_frdA, frdA, sdhB_frdB, frdB, sdhC_frdC, sdhD_frdD), as in step 6 of module M00374.
7) Fumarate <=> (S)-Malate. Reaction R01082 (fumA_ttdA, fumB_ttdB, fumC), as in step 5 of module M00374.
8) (S)-Malate <=> Oxaloacetate. Reaction R00342 (mdh), as in step 4 of module M00374.

Pentose phosphate pathway, archaea, fructose-6P => ribose-5P (module M00580, complete in this genome)
1) D-Fructose 6-phosphate <=> D-arabino-Hex-3-ulose 6-phosphate. D-arabino-Hex-3-ulose 6-phosphate <=> D-Fructose 6-phosphate (R05339, EC 5.3.1.27). Catalysed by 6-phospho-3-hexuloisomerase: phi (TTX_1049).
2) D-arabino-Hex-3-ulose 6-phosphate <=> D-Ribulose 5-phosphate. D-Ribulose 5-phosphate + Formaldehyde <=> D-arabino-Hex-3-ulose 6-phosphate (R05338, EC 4.1.2.43). Catalysed by 3-hexulose-6-phosphate synthase: hps (TTX_1521).
3) D-Ribulose 5-phosphate <=> D-Ribose 5-phosphate. D-Ribose 5-phosphate <=> D-Ribulose 5-phosphate (R01056, EC 5.3.1.6). Catalysed by ribose 5-phosphate isomerase A: rpiA (TTX_2039).

Reductive citrate cycle (Arnon-Buchanan cycle) (module M00173, partly present)
1) Acetyl-CoA <=> Pyruvate. Reaction R01196 (oorA, oorB, oorD, oorC, oorCA), as in step 1 of module M00374.
2) Pyruvate <=> Phosphoenolpyruvate. Reaction R00199 (pps), as in step 2 of module M00374. Alternatively: ATP + Pyruvate + Orthophosphate <=> AMP + Phosphoenolpyruvate + Diphosphate (R00206, EC 2.7.9.1). Catalysed by pyruvate, orthophosphate dikinase: ppdK (TTX_0683).
3) Phosphoenolpyruvate <=> Oxaloacetate. Reaction R00345 (pepC-1, pepC-2), as in step 3 of module M00374.
4) Oxaloacetate <=> (S)-Malate. Reaction R00342 (mdh), as in step 4 of module M00374.
5) (S)-Malate <=> Fumarate. Reaction R01082 (fumA_ttdA, fumB_ttdB, fumC), as in step 5 of module M00374.
6) Fumarate <=> Succinate. Reaction R02164 (sdhA_frdA, frdA, sdhB_frdB, frdB, sdhC_frdC, sdhD_frdD), as in step 6 of module M00374.
7) Succinate <=> Succinyl-CoA. Reaction R00405 (sucD, sucC), as in step 7 of module M00374.
8) Succinyl-CoA <=> 2-Oxoglutarate. 2 Reduced ferredoxin + Succinyl-CoA + CO2 + 2 H+ <=> 2 Oxidized ferredoxin + 2-Oxoglutarate + CoA (R01197, EC 1.2.7.11, 1.2.7.3). Catalysed by 2-oxoglutarate/2-oxoacid ferredoxin oxidoreductase subunit alpha: oorCA; 2-oxoglutarate/2-oxoacid ferredoxin oxidoreductase subunit beta: oorB.
9) 2-Oxoglutarate <=> Isocitrate. Isocitrate + NADP+ <=> 2-Oxoglutarate + CO2 + NADPH + H+ (R00267, EC 1.1.1.42). Catalysed by isocitrate dehydrogenase: icd (TTX_1489).
10) Isocitrate <=> cis-Aconitate. Isocitrate <=> cis-Aconitate + H2O (R01900, EC 4.2.1.3). Catalysed by aconitate hydratase: acn.
11) cis-Aconitate <=> Citrate. Citrate <=> cis-Aconitate + H2O (R01325, EC 4.2.1.3). Catalysed by aconitate hydratase: acn.
12) Citrate <=> (3S)-Citryl-CoA. Reaction R01322. No gene is listed for this step.
13) (3S)-Citryl-CoA <=> Oxaloacetate + Acetyl-CoA. Reaction R00354. No gene is listed for this step.

Formaldehyde assimilation, serine pathway (module M00346, partly present)
1) Glycine <=> L-Serine. 5,10-Methylenetetrahydrofolate + Glycine + H2O <=> Tetrahydrofolate + L-Serine (R00945, EC 2.1.2.1). Catalysed by glycine hydroxymethyltransferase: TTX_1905.
2) L-Serine <=> Hydroxypyruvate. Reaction R00588. No gene is listed for this step.
3) Hydroxypyruvate <=> D-Glycerate. D-Glycerate + NAD+ <=> Hydroxypyruvate + NADH + H+ (R01388, EC 1.1.1.26). Catalysed by glyoxylate reductase: TTX_1013.
4) D-Glycerate <=> 2-Phospho-D-glycerate. D-Glycerate + ATP <=> 2-Phospho-D-glycerate + ADP (R08572, EC 2.7.1.165). Catalysed by glycerate 2-kinase: garK (TTX_0788).
5) 2-Phospho-D-glycerate <=> Phosphoenolpyruvate. 2-Phospho-D-glycerate <=> Phosphoenolpyruvate + H2O (R00658, EC 4.2.1.11). Catalysed by enolase 1/2/3: eno (TTX_1889).
6) Phosphoenolpyruvate <=> Oxaloacetate. Reaction R00345 (pepC-1, pepC-2), as in step 3 of module M00374.
7) Oxaloacetate <=> (S)-Malate. Reaction R00342 (mdh), as in step 4 of module M00374.
8) (S)-Malate <=> L-Malyl-CoA. Reaction R01256. No gene is listed for this step.
9) L-Malyl-CoA <=> Glyoxylate. Reaction R00473. No gene is listed for this step.
10) Glyoxylate <=> Glycine. Reaction R00588. No gene is listed for this step.

Semi-phosphorylative Entner-Doudoroff pathway, gluconate => glycerate-3P (module M00308, partly present)
1) D-Gluconic acid <=> 2-Dehydro-3-deoxy-D-gluconate. Reaction R01538 (gad), as in step 1 of module M00309.
2) 2-Dehydro-3-deoxy-D-gluconate <=> 2-Dehydro-3-deoxy-6-phospho-D-gluconate. ATP + 2-Dehydro-3-deoxy-D-gluconate <=> ADP + 2-Dehydro-3-deoxy-6-phospho-D-gluconate (R01541, EC 2.7.1.178). Catalysed by 2-dehydro-3-deoxyglucono/galactono-kinase: kdgK (TTX_1157).
3) 2-Dehydro-3-deoxy-6-phospho-D-gluconate <=> D-Glyceraldehyde 3-phosphate + Pyruvate (R05605, EC 4.1.2.55). Catalysed by 2-dehydro-3-deoxy-phosphogluconate/2-dehydro-3-deoxy-6-phosphogalactonate aldolase: kdgA.
4) D-Glyceraldehyde 3-phosphate <=> 3-Phospho-D-glyceroyl phosphate. D-Glyceraldehyde 3-phosphate + Orthophosphate + NAD+ <=> 3-Phospho-D-glyceroyl phosphate + NADH + H+ (R01061, EC 1.2.1.59). Catalysed by glyceraldehyde-3-phosphate dehydrogenase (NAD(P)+) (phosphorylating): gap (TTX_1534). Alternatively: D-Glyceraldehyde 3-phosphate + Orthophosphate + NADP+ <=> 3-Phospho-D-glyceroyl phosphate + NADPH + H+ (R01063, EC 1.2.1.59). Catalysed by glyceraldehyde-3-phosphate dehydrogenase (NAD(P)+) (phosphorylating): gap.
5) 3-Phospho-D-glyceroyl phosphate <=> 3-Phospho-D-glycerate. ATP + 3-Phospho-D-glycerate <=> ADP + 3-Phospho-D-glyceroyl phosphate (R01512, EC 2.7.2.3). Catalysed by phosphoglycerate kinase: pgk (TTX_1535).

Formaldehyde assimilation, ribulose monophosphate pathway (module M00345, partly present)
1) D-Ribulose 5-phosphate + Formaldehyde <=> D-arabino-Hex-3-ulose 6-phosphate. Reaction R05338 (hps), as in step 2 of module M00580.
2) D-arabino-Hex-3-ulose 6-phosphate <=> D-Fructose 6-phosphate. Reaction R05339 (phi), as in step 1 of module M00580.
3) D-Fructose 6-phosphate <=> D-Fructose 1,6-bisphosphate. ATP + D-Fructose 6-phosphate <=> ADP + D-Fructose 1,6-bisphosphate (R00756, EC 2.7.1.11). Catalysed by ATP-dependent phosphofructokinase / diphosphate-dependent phosphofructokinase: pfp (TTX_1277).
4) D-Fructose 1,6-bisphosphate <=> D-Glyceraldehyde 3-phosphate. D-Fructose 1,6-bisphosphate <=> Glycerone phosphate + D-Glyceraldehyde 3-phosphate (R01068, EC 4.1.2.13). Catalysed by fructose 1,6-bisphosphate aldolase/phosphatase: TTX_1762; fructose-bisphosphate aldolase, class I: fba (TTX_1278).

Dissimilatory sulfate reduction, sulfate => H2S (module M00596, partly present)
1) Sulfate <=> Adenylyl sulfate. ATP + Sulfate <=> Diphosphate + Adenylyl sulfate (R00529, EC 2.7.7.4). Catalysed by sulfate adenylyltransferase: sat (TTX_0441).
2) Adenylyl sulfate <=> Sulfite. AMP + Sulfite + FAD <=> Adenylyl sulfate + FADH2 (R08553, EC 1.8.99.2). Catalysed by adenylylsulfate reductase, subunit A: apsA (TTX_0438); adenylylsulfate reductase, subunit B: TTX_0439.
3) Sulfite <=> Protein-trisulfide. Protein-trisulfide + NAD+ + 3 H2O <=> Protein dithiol + Sulfite + NADH + H+ (R00861, EC 1.8.1.22). Catalysed by dissimilatory sulfite reductase alpha subunit: dsrA (TTX_0424), dsrA (TTX_0426), dsrA (TTX_1188); dissimilatory sulfite reductase beta subunit: dsrA (TTX_0423), dsrA (TTX_0427), dsrB (TTX_1187).
4) Protein-trisulfide <=> Hydrogen sulfide. Hydrogen sulfide + Protein dithiol + 2 p-Benzoquinone <=> Protein-trisulfide + 2 Hydroquinone (R13227, EC 1.8.5.10). Catalysed by [DsrC]-trisulfide reductase subunit M: narI (TTX_0431), narI (TTX_1189); [DsrC]-trisulfide reductase subunit K: TTX_0432.

Pentose phosphate pathway, non-oxidative phase, fructose-6P => ribose-5P (module M00007, partly present)
1) D-Fructose 6-phosphate + D-Glyceraldehyde 3-phosphate <=> D-Erythrose 4-phosphate + D-Xylulose 5-phosphate (R01067, EC 2.2.1.1). Catalysed by transketolase: tktB (TTX_1753), tktA (TTX_1754).
2) D-Erythrose 4-phosphate + D-Fructose 6-phosphate <=> Sedoheptulose 7-phosphate + D-Glyceraldehyde 3-phosphate. Reaction R08575. No gene is listed for this step.
3) Sedoheptulose 7-phosphate + D-Glyceraldehyde 3-phosphate <=> D-Ribose 5-phosphate + D-Xylulose 5-phosphate (R01641, EC 2.2.1.1). Catalysed by transketolase: tktB, tktA.
4) D-Xylulose 5-phosphate <=> D-Ribulose 5-phosphate. Reaction R01529. No gene is listed for this step.
5) D-Ribulose 5-phosphate <=> D-Ribose 5-phosphate. Reaction R01056 (rpiA), as in step 3 of module M00580.

Further reactions
* Propenoyl-CoA <=> Propanoyl-CoA. Propanoyl-CoA + NADP+ <=> Propenoyl-CoA + NADPH + H+ (R00919, EC 1.3.1.84). Catalysed by acryloyl-coenzyme A reductase: adhP (TTX_1731).
* Oxaloacetate + Acetyl-CoA <=> Citrate. Citrate + CoA <=> Acetyl-CoA + H2O + Oxaloacetate (R00351, EC 2.3.3.1, 2.3.3.5). Catalysed by citrate synthase: cis1, cis2.
* Isocitrate <=> Oxalosuccinate. Isocitrate + NADP+ <=> Oxalosuccinate + NADPH + H+ (R01899, EC 1.1.1.42). Catalysed by isocitrate dehydrogenase: icd.
* Oxalosuccinate <=> 2-Oxoglutarate. Oxalosuccinate <=> 2-Oxoglutarate + CO2 (R00268, EC 1.1.1.42). Catalysed by isocitrate dehydrogenase: icd.
* 2-Oxoglutarate <=> L-Glutamate. L-Glutamate + NADP+ + H2O <=> 2-Oxoglutarate + Ammonia + NADPH + H+ (R00248, EC 1.4.1.13, 1.4.1.3). Catalysed by glutamate dehydrogenase (NAD(P)+): gdhA (TTX_1095); glutamate synthase (NADPH) small chain: gltD (TTX_1987).
* D-Glyceraldehyde 3-phosphate <=> Glycerone phosphate (R01015, EC 5.3.1.1). Catalysed by triosephosphate isomerase (TIM): tpi (TTX_0494).
* D-Fructose 1,6-bisphosphate <=> D-Fructose 6-phosphate. D-Fructose 1,6-bisphosphate + H2O <=> D-Fructose 6-phosphate + Orthophosphate (R00762, EC 3.1.3.11). Catalysed by fructose 1,6-bisphosphate aldolase/phosphatase: TTX_1762.
* D-Erythrose 4-phosphate + Glycerone phosphate <=> Sedoheptulose 1,7-bisphosphate. Sedoheptulose 1,7-bisphosphate <=> Glycerone phosphate + D-Erythrose 4-phosphate (R01829, EC 4.1.2.13). Catalysed by fructose-bisphosphate aldolase, class I: fba.
* D-Fructose 6-phosphate <=> alpha-D-Glucose 6-phosphate. alpha-D-Glucose 6-phosphate <=> D-Fructose 6-phosphate (R13199, EC 5.3.1.9). Catalysed by glucose/mannose-6-phosphate isomerase: pgi (TTX_0980).
* alpha-D-Glucose 6-phosphate <=> beta-D-Glucose 6-phosphate (R02739, EC 5.3.1.9). Catalysed by glucose/mannose-6-phosphate isomerase: pgi.
* 3-Oxoadipyl-CoA <=> Succinyl-CoA. Succinyl-CoA + Acetyl-CoA <=> CoA + 3-Oxoadipyl-CoA (R00829, EC 2.3.1.16). Catalysed by acetyl-CoA acyltransferase: TTX_1029.
* Acetate <=> Acetyl-CoA. ATP + Acetate + CoA <=> AMP + Diphosphate + Acetyl-CoA (R00235, EC 6.2.1.1). Catalysed by acetyl-CoA synthetase: acs (TTX_0277), acs (TTX_0565), acs-2 (TTX_1117), acs (TTX_1437), acs-2 (TTX_1760).
* 10-Formyltetrahydrofolate <=> 5,10-Methenyltetrahydrofolate. 5,10-Methenyltetrahydrofolate + H2O <=> 10-Formyltetrahydrofolate + H+ (R01655, EC 3.5.4.9). Catalysed by methylenetetrahydrofolate dehydrogenase (NADP+) / methenyltetrahydrofolate cyclohydrolase: folD (TTX_1967).
* 5,10-Methenyltetrahydrofolate <=> 5,10-Methylenetetrahydrofolate. 5,10-Methylenetetrahydrofolate + NADP+ <=> 5,10-Methenyltetrahydrofolate + NADPH (R01220, EC 1.5.1.5). Catalysed by methylenetetrahydrofolate dehydrogenase (NADP+) / methenyltetrahydrofolate cyclohydrolase: folD.
* (2R)-3-Sulfolactate <=> 3-Sulfopyruvate. (2R)-3-Sulfolactate + NAD+ <=> 3-Sulfopyruvate + NADH + H+ (R07136, EC 1.1.1.37). Catalysed by malate dehydrogenase: mdh.
* L-Aspartate <=> 4-Phospho-L-aspartate. ATP + L-Aspartate <=> ADP + 4-Phospho-L-aspartate (R00480, EC 2.7.2.4). Catalysed by aspartate kinase: lysC (TTX_2010).
* 4-Phospho-L-aspartate <=> L-Aspartate 4-semialdehyde. L-Aspartate 4-semialdehyde + Orthophosphate + NADP+ <=> 4-Phospho-L-aspartate + NADPH + H+ (R02291, EC 1.2.1.11). Catalysed by aspartate-semialdehyde dehydrogenase: asd (TTX_2009).
* 3'-Phosphoadenylyl sulfate <=> Sulfite. Thioredoxin + 3'-Phosphoadenylyl sulfate <=> Thioredoxin disulfide + Sulfite + Adenosine 3',5'-bisphosphate (R02021, EC 1.8.4.8). Catalysed by phosphoadenosine phosphosulfate reductase: TTX_0994.
* Acetate <=> Acetyl-CoA. ATP + Acetate + CoA <=> ADP + Acetyl-CoA + Orthophosphate (R00229, EC 6.2.1.13). Catalysed by acetate---CoA ligase (ADP-forming) subunit alpha: TTX_1654, TTX_2016; acetate---CoA ligase (ADP-forming) subunit beta: acd (TTX_2015).
* Glycolate <=> Glyoxylate. Glycolate + Oxygen <=> Glyoxylate + Hydrogen peroxide (R00475, EC 1.1.3.15). Catalysed by glycolate dehydrogenase FAD-linked subunit: TTX_0794, dld (TTX_1317).
* Glycolate <=> Glyoxylate. Glycolate + Acceptor <=> Glyoxylate + Reduced acceptor (R00476, EC 1.1.99.14). Catalysed by glycolate dehydrogenase FAD-linked subunit: TTX_0794, dld.
* Glycolate <=> Glyoxylate. Glycolate + NAD+ <=> Glyoxylate + NADH + H+ (R00717, EC 1.1.1.26). Catalysed by glyoxylate reductase: TTX_1013.
* (S)-Malate <=> Glyoxylate. (S)-Malate + CoA <=> Acetyl-CoA + H2O + Glyoxylate (R00472, EC 2.3.3.9). Catalysed by malate synthase: glcB (TTX_1316).
* Pyruvate <=> Phosphoenolpyruvate. ATP + Pyruvate <=> ADP + Phosphoenolpyruvate (R00200, EC 2.7.1.40). Catalysed by pyruvate kinase: pyk (TTX_1891).
* Pyruvate <=> Acetyl-CoA. Pyruvate + CoA + NAD+ <=> Acetyl-CoA + CO2 + NADH + H+ (R00209, EC 1.2.1.104). Catalysed by dihydrolipoyl dehydrogenase: lpd-1 (TTX_0334).
* L-Glutamate <=> L-Glutamine. 2 L-Glutamate + NADP+ <=> L-Glutamine + 2-Oxoglutarate + NADPH + H+ (R00114, EC 1.4.1.13). Catalysed by glutamate synthase (NADPH) small chain: gltD.
* L-Glutamate <=> 2-Oxoglutarate. L-Glutamate + NAD+ + H2O <=> 2-Oxoglutarate + Ammonia + NADH + H+ (R00243, EC 1.4.1.2, 1.4.1.3). Catalysed by glutamate dehydrogenase: gdhA (TTX_1127); glutamate dehydrogenase (NAD(P)+): gdhA.
* 2-Oxoglutarate <=> Succinyl-CoA. 2-Oxoglutarate + CoA + NAD+ <=> Succinyl-CoA + CO2 + NADH + H+ (R08549, EC 1.2.1.105). Catalysed by dihydrolipoyl dehydrogenase: lpd-1.
* 4-Aminobutanoate <=> Succinate semialdehyde. 4-Aminobutanoate + 2-Oxoglutarate <=> Succinate semialdehyde + L-Glutamate (R01648, EC 2.6.1.19). Catalysed by 4-aminobutyrate aminotransferase: gabT (TTX_0944).
* L-Glutamyl-tRNA(Glu) <=> (S)-4-Amino-5-oxopentanoate. L-Glutamyl-tRNA(Glu) + NADPH + H+ <=> (S)-4-Amino-5-oxopentanoate + tRNA(Glu) + NADP+ (R04109, EC 1.2.1.70). Catalysed by glutamyl-tRNA reductase: hemA (TTX_1559).
* (S)-4-Amino-5-oxopentanoate <=> 5-Aminolevulinate. 5-Aminolevulinate <=> (S)-4-Amino-5-oxopentanoate (R02272, EC 5.4.3.8). Catalysed by glutamate-1-semialdehyde 2,1-aminomutase: hemL (TTX_1558).
* 5-Aminolevulinate <=> Porphobilinogen. 2 5-Aminolevulinate <=> Porphobilinogen + 2 H2O (R00036, EC 4.2.1.24). Catalysed by porphobilinogen synthase: hemB (TTX_1555).
* Porphobilinogen <=> Hydroxymethylbilane. 4 Porphobilinogen + H2O <=> Hydroxymethylbilane + 4 Ammonia (R00084, EC 2.5.1.61). Catalysed by hydroxymethylbilane synthase: hemC (TTX_1560).
* Hydroxymethylbilane <=> Uroporphyrinogen III. Hydroxymethylbilane <=> Uroporphyrinogen III + H2O (R03165, EC 4.2.1.75). Catalysed by uroporphyrinogen-III synthase: hemD (TTX_0398), TTX_1556a.
* Uroporphyrinogen III <=> Precorrin 2. 2 S-Adenosyl-L-methionine + Uroporphyrinogen III <=> 2 S-Adenosyl-L-homocysteine + Precorrin 2 (R03194, EC 2.1.1.107). Catalysed by uroporphyrin-III C-methyltransferase: cobA (TTX_0413), cobA (TTX_1196), cobA (TTX_1557).
* 3-Phospho-D-glycerate <=> 3-Phosphonooxypyruvate. 3-Phospho-D-glycerate + NAD+ <=> 3-Phosphonooxypyruvate + NADH + H+ (R01513, EC 1.1.1.95). Catalysed by D-3-phosphoglycerate dehydrogenase / 2-oxoglutarate reductase: serA (TTX_2093).
* D-Glyceraldehyde 3-phosphate <=> 3-Phospho-D-glycerate. D-Glyceraldehyde 3-phosphate + NADP+ + H2O <=> 3-Phospho-D-glycerate + NADPH + H+ (R01058, EC 1.2.1.90). Catalysed by glyceraldehyde-3-phosphate dehydrogenase [NAD(P)+]: gapN (TTX_1169).
* D-Glyceraldehyde 3-phosphate <=> 3-Phospho-D-glycerate. D-Glyceraldehyde 3-phosphate + H2O + 2 Oxidized ferredoxin <=> 3-Phospho-D-glycerate + 2 H+ + 2 Reduced ferredoxin (R07159, EC 1.2.7.6). Catalysed by glyceraldehyde-3-phosphate dehydrogenase (ferredoxin): gor (TTX_2037).
* D-Glyceraldehyde 3-phosphate <=> 3-Phospho-D-glycerate. D-Glyceraldehyde 3-phosphate + NAD+ + H2O <=> 3-Phospho-D-glycerate + NADH + H+ (R10860, EC 1.2.1.90). Catalysed by glyceraldehyde-3-phosphate dehydrogenase [NAD(P)+]: gapN.
* D-Fructose 6-phosphate <=> D-Fructose 1,6-bisphosphate. Diphosphate + D-Fructose 6-phosphate <=> Orthophosphate + D-Fructose 1,6-bisphosphate (R00764, EC 2.7.1.90). Catalysed by ATP-dependent phosphofructokinase / diphosphate-dependent phosphofructokinase: pfp.
* D-Ribose 5-phosphate <=> 5-Phospho-alpha-D-ribose 1-diphosphate. ATP + D-Ribose 5-phosphate <=> AMP + 5-Phospho-alpha-D-ribose 1-diphosphate (R01049, EC 2.7.6.1). Catalysed by ribose-phosphate pyrophosphokinase: prsA (TTX_1005).
* L-Serine <=> 5,10-Methylenetetrahydromethanopterin. L-Serine + 5,6,7,8-Tetrahydromethanopterin <=> 5,10-Methylenetetrahydromethanopterin + Glycine + H2O (R09099, EC 2.1.2.1). Catalysed by glycine hydroxymethyltransferase: TTX_1905.
* 2-Phospho-D-glycerate <=> 3-Phospho-D-glycerate (R01518, EC 5.4.2.12). Catalysed by 2,3-bisphosphoglycerate-independent phosphoglycerate mutase: gpmA (TTX_2061).
* alpha-D-Glucose 6-phosphate <=> beta-D-Fructose 6-phosphate (R02740, EC 5.3.1.9). Catalysed by glucose/mannose-6-phosphate isomerase: pgi.
* 4-Hydroxybenzoate <=> Phenol. 4-Hydroxybenzoate <=> Phenol + CO2 (R01238, EC 4.1.1.61). Catalysed by flavin prenyltransferase: ubiX (TTX_1047).
* Formate <=> CO2. Formate + NAD+ <=> H+ + CO2 + NADH (R00519, EC 1.17.1.9). Catalysed by formate dehydrogenase major subunit: fdhA (TTX_1203), fdhA (TTX_1269); formate dehydrogenase iron-sulfur subunit: fdhB (TTX_1202); formate dehydrogenase subunit gamma: fdhZ (TTX_1201).
* Methylamine <=> N-Methyl-L-glutamate. Methylamine + L-Glutamate <=> Ammonia + N-Methyl-L-glutamate (R01586, EC 2.1.1.21). Catalysed by methylamine---glutamate N-methyltransferase subunit C: gltB (TTX_0637).
* L-Aspartate 4-semialdehyde <=> (2S,4S)-4-Hydroxy-2,3,4,5-tetrahydrodipicolinate. L-Aspartate 4-semialdehyde + Pyruvate <=> (2S,4S)-4-Hydroxy-2,3,4,5-tetrahydrodipicolinate + H2O (R10147, EC 4.3.3.7). Catalysed by 4-hydroxy-tetrahydrodipicolinate synthase: dapA (TTX_0539).
* 3-Oxopimeloyl-CoA <=> Glutaryl-CoA. 3-Oxopimeloyl-CoA + CoA <=> Glutaryl-CoA + Acetyl-CoA (R05586, EC 2.3.1.16). Catalysed by acetyl-CoA acyltransferase: TTX_1029.
* Ammonia <=> L-Glutamine. ATP + L-Glutamate + Ammonia <=> ADP + Orthophosphate + L-Glutamine (R00253, EC 6.3.1.2). Catalysed by glutamine synthetase: glnA (TTX_0627).
* Sulfite <=> Sulfate. Sulfite + Quinone + H2O <=> Sulfate + Hydroquinone (R11487, EC 1.8.5.6). Catalysed by sulfite dehydrogenase (quinone) subunit SoeB: sreB1 (TTX_0047).
* O-Succinyl-L-homoserine + Hydrogen sulfide <=> L-Homocysteine + Succinate (R01288, EC 2.5.1.48). Catalysed by cystathionine gamma-synthase: ctH (TTX_2096).
* Hydrogen sulfide <=> Polysulfide. n Hydrogen sulfide + n Quinone <=> Polysulfide + n Hydroquinone (R10152, EC 1.8.5.4). Catalysed by sulfide:quinone oxidoreductase: TTX_0420, TTX_0641, TTX_1194, TTX_1281, hcaD (TTX_1827), TTX_1836.
* Hydrogen sulfide <=> Sulfur. Hydrogen sulfide + NAD+ <=> Sulfur + NADH + H+ (R10419, EC 1.8.1.18). Catalysed by CoA-dependent NAD(P)H sulfur oxidoreductase: noxA (TTX_1426).
* Hydrogen sulfide <=> Sulfur. Hydrogen sulfide + NADP+ <=> Sulfur + NADPH + H+ (R10438, EC 1.8.1.18). Catalysed by CoA-dependent NAD(P)H sulfur oxidoreductase: noxA.
* Carbamoyl phosphate <=> Ammonia + CO2. ATP + Ammonia + HCO3- <=> ADP + Carbamoyl phosphate + H2O (R00150, EC 2.7.2.2). Catalysed by carbamate kinase: arcC (TTX_0807).
* Trithionate <=> HSO3-. Trithionate + HO- + NAD+ + 2 H2O <=> 3 HSO3- + NADH + H+ (R00295, EC 1.8.1.22). Catalysed by dissimilatory sulfite reductase alpha subunit: dsrA; dissimilatory sulfite reductase beta subunit: dsrA, dsrB.
* O-Phospho-L-serine <=> L-Serine. O-Phospho-L-serine + H2O <=> L-Serine + Orthophosphate (R00582, EC 3.1.3.3). Catalysed by phosphoserine phosphatase: serB (TTX_0682).
* D-Fructose 1-phosphate <=> Glycerone phosphate. D-Fructose 1-phosphate <=> Glycerone phosphate + D-Glyceraldehyde (R02568, EC 4.1.2.13). Catalysed by fructose 1,6-bisphosphate aldolase/phosphatase: TTX_1762; fructose-bisphosphate aldolase, class I: fba.
* beta-D-Glucose <=> beta-D-Glucose 6-phosphate. ATP + beta-D-Glucose <=> ADP + beta-D-Glucose 6-phosphate (R01600, EC 2.7.1.2). Catalysed by glucokinase: hxk (TTX_0060).
* alpha-D-Glucose <=> alpha-D-Glucose 6-phosphate. ATP + alpha-D-Glucose <=> ADP + alpha-D-Glucose 6-phosphate (R01786, EC 2.7.1.2). Catalysed by glucokinase: hxk.
* Benzoyl phosphate <=> Benzoate. Benzoyl phosphate + H2O <=> Benzoate + Orthophosphate (R01421, EC 3.6.1.7). Catalysed by acylphosphatase: acyP (TTX_0978), TTX_1074a.
* L-Homoserine <=> O-Phospho-L-homoserine. ATP + L-Homoserine <=> ADP + O-Phospho-L-homoserine (R01771, EC 2.7.1.39). Catalysed by homoserine kinase: thrB (TTX_0477).
* O-Phospho-L-homoserine <=> L-Threonine. O-Phospho-L-homoserine + H2O <=> L-Threonine + Orthophosphate (R01466, EC 4.2.3.1). Catalysed by threonine synthase: thrC-2 (TTX_0361), thrC (TTX_2011).
* L-Homoserine <=> L-Aspartate 4-semialdehyde. L-Homoserine + NAD+ <=> L-Aspartate 4-semialdehyde + NADH + H+ (R01773, EC 1.1.1.3). Catalysed by homoserine dehydrogenase: hom (TTX_2007).
* L-Homoserine <=> L-Aspartate 4-semialdehyde. L-Homoserine + NADP+ <=> L-Aspartate 4-semialdehyde + NADPH + H+ (R01775, EC 1.1.1.3). Catalysed by homoserine dehydrogenase: hom.
* N-Succinyl-LL-2,6-diaminoheptanedioate <=> LL-2,6-Diaminoheptanedioate. N-Succinyl-LL-2,6-diaminoheptanedioate + H2O <=> Succinate + LL-2,6-Diaminoheptanedioate (R02734, EC 3.5.1.18). Catalysed by succinyl-diaminopimelate desuccinylase: argE (TTX_0839), dapE (TTX_0843).
* L-Fuculose 1-phosphate <=> (S)-Lactaldehyde + Glycerone phosphate. L-Fuculose 1-phosphate <=> Glycerone phosphate + (S)-Lactaldehyde (R02262, EC 4.1.2.17). Catalysed by L-fuculose-phosphate aldolase: fucA (TTX_0184).
* 7-Methyl-3-oxo-6-octenoyl-CoA <=> 5-Methylhex-4-enoyl-CoA + Acetyl-CoA. 7-Methyl-3-oxo-6-octenoyl-CoA + CoA <=> 5-Methylhex-4-enoyl-CoA + Acetyl-CoA (R08091, EC 2.3.1.16). Catalysed by acetyl-CoA acyltransferase: TTX_1029.
* 5-Methyl-3-oxo-4-hexenoyl-CoA <=> 3-Methylcrotonyl-CoA. 5-Methyl-3-oxo-4-hexenoyl-CoA + CoA <=> 3-Methylcrotonyl-CoA + Acetyl-CoA (R08095, EC 2.3.1.16). Catalysed by acetyl-CoA acyltransferase: TTX_1029.
* Benzoylacetyl-CoA <=> Benzoyl-CoA. Benzoylacetyl-CoA + CoA <=> Benzoyl-CoA + Acetyl-CoA (R05506, EC 2.3.1.16). Catalysed by acetyl-CoA acyltransferase: TTX_1029.
* Lactoyl-CoA <=> (S)-Lactate. Lactoyl-CoA + Acetate <=> (S)-Lactate + Acetyl-CoA (R05508, EC 2.8.3.1). Catalysed by propionate CoA-transferase: TTX_0139.
* 2,4-Diamino-6-nitrotoluene <=> 2,4-Diamino-6-hydroxylaminotoluene (R08034, EC 1.12.99.6, 1.2.7.1). Catalysed by pyruvate ferredoxin oxidoreductase alpha subunit: oorA; pyruvate ferredoxin oxidoreductase beta subunit: oorB; pyruvate ferredoxin oxidoreductase delta subunit: oorD; pyruvate ferredoxin oxidoreductase gamma subunit: oorC; hydrogenase large subunit: hynL (TTX_0033); hydrogenase small subunit: hynS (TTX_0031).
* 2,4-Diamino-6-hydroxylaminotoluene <=> 2,4,6-Triaminotoluene (R08035, EC 1.8.1.22). Catalysed by dissimilatory sulfite reductase alpha subunit: dsrA; dissimilatory sulfite reductase beta subunit: dsrA, dsrB.
* 3,24-Dioxocholest-4-en-26-oyl-CoA <=> 3-Oxochol-4-en-24-oyl-CoA. 3,24-Dioxocholest-4-en-26-oyl-CoA + CoA <=> 3-Oxochol-4-en-24-oyl-CoA + Propanoyl-CoA (R13467, EC 2.3.1.16). Catalysed by acetyl-CoA acyltransferase: TTX_1029.
* 3,22-Dioxochol-4-en-24-oyl-CoA <=> 3-Oxopregnene-20-carboxyl-CoA. 3,22-Dioxochol-4-en-24-oyl-CoA + CoA <=> 3-Oxopregnene-20-carboxyl-CoA + Acetyl-CoA (R13471, EC 2.3.1.16). Catalysed by acetyl-CoA acyltransferase: TTX_1029.
* 3-[(3aS,4S,5R,7aS)-5-Hydroxy-7a-methyl-1-oxooctahydro-1H-inden-4-yl]-3-oxopropanoyl-CoA <=> (3aS,4S,5R,7aS)-5-Hydroxy-7a-methyl-1-oxooctahydro-1H-indene-4-carboxyl-CoA + Acetyl-CoA. 3-[(3aS,4S,5R,7aS)-5-Hydroxy-7a-methyl-1-oxooctahydro-1H-inden-4-yl]-3-oxopropanoyl-CoA + CoA <=> (3aS,4S,5R,7aS)-5-Hydroxy-7a-methyl-1-oxooctahydro-1H-indene-4-carboxyl-CoA + Acetyl-CoA (R13479, EC 2.3.1.16). Catalysed by acetyl-CoA acyltransferase: TTX_1029.
* 9-Carboxy-6-methyl-3,7-dioxononanoyl-CoA <=> 7-Carboxy-4-methyl-5-oxoheptanoyl-CoA. 9-Carboxy-6-methyl-3,7-dioxononanoyl-CoA + CoA <=> 7-Carboxy-4-methyl-5-oxoheptanoyl-CoA + Acetyl-CoA (R13483, EC 2.3.1.16). Catalysed by acetyl-CoA acyltransferase: TTX_1029.

Other genes on the map
* gdh (TTX_0329): glucose 1-dehydrogenase [K22969; EC 1.1.1.47]
* TTX_2032: Cupin domain containing protein [K26933; EC 4.2.99.25]

Modules complete in this genome
* Non-phosphorylative Entner-Doudoroff pathway, gluconate/galactonate => glycerate (M00309)
* Dicarboxylate-hydroxybutyrate cycle (M00374)
* Pentose phosphate pathway, archaea, fructose-6P => ribose-5P (M00580)
* CAM (Crassulacean acid metabolism), dark (M00168)
* Methylcitrate cycle (M00982)
* Sulfur reduction, sulfur => sulfide (M00986)

Related pathways
* Glycolysis / Gluconeogenesis; Citrate cycle (TCA cycle); Pentose phosphate pathway; Fructose and mannose metabolism; Purine metabolism; Glycine, serine and threonine metabolism; Lysine biosynthesis; Lysine degradation; Tyrosine metabolism; Phenylalanine metabolism; Benzoate degradation; Inositol phosphate metabolism; Pyruvate metabolism; Aminobenzoate degradation; Glyoxylate and dicarboxylate metabolism; Nitrotoluene degradation; Methane metabolism; Carbon fixation by Calvin cycle; Other carbon fixation pathways; Vitamin B6 metabolism; Nicotinate and nicotinamide metabolism; Pinene, camphor and geraniol degradation; Nitrogen metabolism; Sulfur metabolism
